EMBL GEMs Enterococcus saccharolyticus subsp saccharolyticus ATCC 43076: Nitrogen metabolism
Organism: Enterococcus saccharolyticus subsp saccharolyticus ATCC 43076
4 reactions and 2 genes.
The model file names no subsystems; reactions are grouped by the subsystem or pathway that their identifiers have in BiGG, VMH, KEGG or MetaCyc, so a group may be only a fragment of its pathway.

1. Allantoinase (ALLTN), EC 3.5.2.5
   Allantoin + H2O => Allantoate + H+  (cytosol)

2. Carbamate kinase (CBMKr), EC 2.7.2.2
   ATP + CO2 + Ammonium <=> ADP + Carbamoyl phosphate + 2 H+  (cytosol)
   Genes: WP_016175865.1

3. Nitrite Reductase (Menaquinole-8, periplasm) (NTRIR4pp)
   3 Menaquinol 8 [cytosol] + 2 H+ [periplasm] + Nitrite [periplasm] => 3 Menaquinone 8 [cytosol] + 2 H2O [periplasm] + Ammonium [periplasm]

4. Ureidoglycolate hydrolase (UGLYCH), EC 3.5.3.19
   2 H+ + H2O + (-)-Ureidoglycolate => CO2 + Glyoxylate + 2 Ammonium  (cytosol)
   Genes: WP_016175860.1

Genes: WP_016175865.1, WP_016175860.1